Fatty acid elongation in Carnobacterium maltaromaticum
Subsystem of Carnobacterium_maltaromaticum_A40_bc84__testmultiplegenomes.RAST.fbamodel (TheMEMOLab/SalmonMicrobialGenomeAtlas_SMGA), a genome-scale metabolic model of Carnobacterium maltaromaticum. It holds 6 reactions and 1 gene.
The model file names no subsystems; reactions are grouped by the subsystem or pathway that their identifiers have in BiGG, VMH, KEGG or MetaCyc, so a group may be only a fragment of its pathway.

1. butanoyl CoA acetyl CoA C butanoyltransferase (rxn00874_c0), EC 2.3.1.16, 2.3.1.9
   Acetyl-CoA + Butyryl-CoA <-> CoA + 3-Oxohexanoyl-CoA  (cytosol_0)
   Genes: Carnobacterium_maltaromaticum_A40_bc84__testmultiplegenomes.RAST.CDS.3642 or Carnobacterium_maltaromaticum_A40_bc84__testmultiplegenomes.RAST.CDS.3642

2. Hexanoyl-CoA:acetyl-CoA C-acyltransferase (rxn03248_c0), EC 2.3.1.16
   Acetyl-CoA + Hexanoyl-CoA <-> CoA + 3-Oxooctanoyl-CoA  (cytosol_0)
   Genes: Carnobacterium_maltaromaticum_A40_bc84__testmultiplegenomes.RAST.CDS.3642

3. Octanoyl-CoA:acetyl-CoA C-acyltransferase (rxn02680_c0), EC 2.3.1.16
   Acetyl-CoA + Octanoyl-CoA <-> CoA + 3-Oxodecanoyl-CoA  (cytosol_0)
   Genes: Carnobacterium_maltaromaticum_A40_bc84__testmultiplegenomes.RAST.CDS.3642 or Carnobacterium_maltaromaticum_A40_bc84__testmultiplegenomes.RAST.CDS.3642

4. myristoyl-CoA:acetylCoA C-myristoyltransferase (rxn02804_c0), EC 2.3.1.155, 2.3.1.16
   Acetyl-CoA + Myristoyl-CoA <-> CoA + 3-Oxopalmitoyl-CoA  (cytosol_0)
   Genes: Carnobacterium_maltaromaticum_A40_bc84__testmultiplegenomes.RAST.CDS.3642

5. Decanoyl-CoA:acetyl-CoA C-acyltransferase (rxn03243_c0), EC 2.3.1.16
   Acetyl-CoA + Decanoyl-CoA <-> CoA + 3-Oxododecanoyl-CoA  (cytosol_0)
   Genes: Carnobacterium_maltaromaticum_A40_bc84__testmultiplegenomes.RAST.CDS.3642 or Carnobacterium_maltaromaticum_A40_bc84__testmultiplegenomes.RAST.CDS.3642

6. Lauroyl-CoA:acetyl-CoA C-acyltransferase (rxn06510_c0), EC 2.3.1.16
   Acetyl-CoA + Lauroyl-CoA <-> CoA + 3-Oxotetradecanoyl-CoA  (cytosol_0)
   Genes: Carnobacterium_maltaromaticum_A40_bc84__testmultiplegenomes.RAST.CDS.3642 or Carnobacterium_maltaromaticum_A40_bc84__testmultiplegenomes.RAST.CDS.3642